Organism: Saccharomyces cerevisiae
Category: Metabolite Pathway / Metabolic

Summary
The biosynthesis of cardiolipin (CL) begins in the endoplasmic reticulum. Glycerone phosphate interacts with an NADPH resulting in the release of NADP and glycerol 3-phosphate. Glycerol 3-phosphate reacts with glycerol-3-phosphate O-acyltransferase resulting in the release of 1-acyl-sn-glycerol 3-phosphate (lysophosphatidic acid or LysoPA). The resulting compound reacts with an acyl-CoA via lysophosphatidate acyltransferase, resulting in the release of a phosphatidic acid (PA or 1,2-diacyl-sn-glycerol 3-phosphate). Phosphatidic acid is transported to the mitochondrial outer membrane. Once in, it gets transported into the mitochondrial inner membrane. The phosphatidic acid reacts with cytidine triphosphate through a phosphatidate cytidyltransferase resulting in the release of a CDP-diacylglycerol (CDP-DG). The resulting compound reacts with a glycerol 3-phosphate through a CDP-diacylglycerol-glycerol-3-phosphate 3-phosphatidyltransferase resulting in the release of cytidine monophosphate and phosphatidylglycerophosphate (PGP). PGP reacts with phosphatidylglycerophosphatase GEP4 resulting in the release of phosphatidylglycerol (PG). PG reacts with a CDP-DG through a cardiolipin synthase resulting in the release of CL and cytidine monophosphate. Cardiolipin remodelling begins with the removal of an acyl chain to form 1-monolysocardiolipin (1-MLCL) via the lipase Cld1p. This is followed by the enzyme Taz1p transferring an acyl chain from a phospholipid (e.g. phosphatidylcholine) to reform cardiolipin.

Reactions and transport
1. Hydrogen Ion + Glycerone phosphate + NADPH => NADP + Glycerol 3-phosphate
2. (2E)-Hexadecenoyl-CoA + Glycerol 3-phosphate => Coenzyme A + 1-palmitoylglycerol 3-phosphate; enzyme: Glycerol-3-phosphate O-acyltransferase (GPT2, SCT1)
3. Palmityl-CoA + 1-palmitoylglycerol 3-phosphate => Coenzyme A + PA(12:0/16:1(11Z)); enzyme: oleoyl-CoA: lysophosphatidate acyltransferase (LOA1, ALE1, TGL4, SLC1, TGL5)
4. Transport: PA(12:0/16:1(11Z)) [Mitochondrial Outer Membrane] => PA(12:0/16:1(11Z)) [Inner Membrane]; transporter: Ups1/Mdm35p heterodimer (UPS1, MDM35)
5. Transport: PA(12:0/16:1(11Z)) [Endoplasmic Reticulum] => PA(12:0/16:1(11Z)) [Mitochondrial Outer Membrane]; transporter: ERMES COMPLEX (MMM1, MDM12, MDM10, MDM34)
6. Cytidine triphosphate + Hydrogen Ion + PA(12:0/16:1(11Z)) => Pyrophosphate + CDP-DG(12:0/16:1(11Z)); enzyme: Phosphatidate cytidylyltransferase (CDS1, TAM41); EC 2.7.7.41
7. Glycerol 3-phosphate + CDP-DG(12:0/16:1(11Z)) => Cytidine monophosphate + PGP(16:0/16:0) + Hydrogen Ion; enzyme: CDP-diacylglycerol--glycerol-3-phosphate 3-phosphatidyltransferase (PGS1); EC 2.7.8.5
8. Water + PGP(16:0/16:0) => PG(16:0/16:0) + Phosphate; enzyme: Phosphatidylglycerophosphatase GEP4, mitochondrial (GEP4); EC 3.1.3.27
9. PG(16:0/16:0) + CDP-DG(20:0/22:1(9Z)) => Cytidine monophosphate + Hydrogen Ion + CL(12:0/16:1(11Z)/20:0/22:1(9Z)); enzyme: Cardiolipin synthase (CMP-forming) (CRD1); EC 2.7.8.41
10. CL(12:0/16:1(11Z)/20:0/22:1(9Z)) => CL(12:0/16:1(11Z)/20:0/22:1(9Z)) (the change is not specified)
11. CL(12:0/16:1(11Z)/20:0/22:1(9Z)) => 1-MLCL(0:0/16:0/16:0/16:0); enzyme: lipase Cldp1 (CENPK1137D_3078)
12. 1-MLCL(0:0/16:0/16:0/16:0) => 2-MLCL(16:0/16:0/16:0/0:0)
13. 2-MLCL(16:0/16:0/16:0/0:0) => 2-MLCL(16:0/16:0/16:0/0:0) (the change is not specified)
14. 2-MLCL(16:0/16:0/16:0/0:0) => CL(12:0/16:1(11Z)/20:0/22:1(9Z)); enzyme: transacylase Taz1p (CENPK1137D_1833)

Proteins
Glycerol-3-phosphate O-acyltransferase 2 (GPT2, P36148); Glycerol-3-phosphate O-acyltransferase 1 (SCT1, P32784); acyl-CoA:lyso-phospholipid acyltransferase (ALE1, Q08548); Probable 1-acyl-sn-glycerol-3-phosphate acyltransferase (SLC1, P33333); Lipase 4 (TGL4, P36165); Lysophosphatidic acid:oleoyl-CoA acyltransferase 1 (LOA1, Q06508); Lipase 5 (TGL5, Q12043); CDP-diacylglycerol--glycerol-3-phosphate 3-phosphatidyltransferase (PGS1, P25578); Phosphatidate cytidylyltransferase, mitochondrial (TAM41, P53230); Phosphatidylglycerophosphatase GEP4, mitochondrial (GEP4, P38812); Protein UPS1, mitochondrial (UPS1, Q05776); Mitochondrial distribution and morphology protein 34 (MDM34, P53083); Phosphatidate cytidylyltransferase (CDS1, P38221); Mitochondrial distribution and morphology protein 35 (MDM35, O60200); Maintenance of mitochondrial morphology protein 1 (MMM1, P41800); Mitochondrial distribution and morphology protein 10 (MDM10, P18409); Mitochondrial distribution and morphology protein 12 (MDM12, Q92328); Cardiolipin synthase (CMP-forming) (CRD1, Q07560); lipase Cldp1 (CENPK1137D_3078, N1P9W4); transacylase Taz1p (CENPK1137D_1833, N1NWI7)

Metabolites
(2E)-Hexadecenoyl-CoA; 1-MLCL(0:0/16:0/16:0/16:0); 1-palmitoylglycerol 3-phosphate; 2-MLCL(16:0/16:0/16:0/0:0); CDP-DG(12:0/16:1(11Z)); CDP-DG(20:0/22:1(9Z)); CL(12:0/16:1(11Z)/20:0/22:1(9Z)); Coenzyme A; Cytidine monophosphate; Cytidine triphosphate; Glycerol 3-phosphate; Glycerone phosphate; Hydrogen Ion; NADP; NADPH; PA(12:0/16:1(11Z)); PG(16:0/16:0); PGP(16:0/16:0); Palmityl-CoA; Phosphate; Pyrophosphate; Water

References
PMID 8196651, PMID 7961476, PMID 15210723, PMID 7476212, PMID 8789261, PMID 9169874, PMID 11544256, PMID 8196765, PMID 24374639, PMID 7608137, PMID 1332308, PMID 8972579, PMID 8203164

Pathway: Cardiolipin Biosynthesis CL(12:0/16:1(11Z)/20:0/22:1(9Z)) (SMP0006578, PW007376)